One subsystem of 2026092.4 (emmamglass/bacterialvaginosis_interactions), a genome-scale metabolic model of Bifidobacteriaceae bacterium GH005: 12 reactions and 11 genes.
The model file names no subsystems; reactions are grouped by the subsystem or pathway that their identifiers have in BiGG, VMH, KEGG or MetaCyc, so a group may be only a fragment of its pathway.
Gene identifiers with a prefix, such as poc:NCTC13071_01717, appear to be sequence matches in KEGG and can belong to other species.

- H2O + NAD => AMP + 2 H+ + Nicotinamide ribonucleotide in the cytosol. NAD diphosphatase (EC 3.6.1.22, 3.6.1.9), encoded by poc:NCTC13071_01717.
- Nicotinamide ribonucleotide + H2O <=> NH3 + Nicotinate ribonucleotide in the cytosol. Nicotinamide-D-ribonucleotide amidohydrolase (EC 3.5.1.42), encoded by gva:HMPREF0424_1022.
- Nicotinate ribonucleotide + PPi <=> Niacin + PRPP in the cytosol. Nicotinate Phosphoribosyltransferase (EC 2.4.2.11), encoded by aaxa:NCTC10138_01451 or gva:HMPREF0424_0330.
- Nicotinamide + H2O <=> NH3 + Niacin in the cytosol. Nicotinamidase (EC 3.5.1.19, 3.5.1.4), encoded by tep:TepRe1_1603.
- H2O + Deamido-NAD <=> AMP + 2 H+ + Nicotinate ribonucleotide in the cytosol. Deamino-NAD+ nucleotidohydrolase (EC 3.6.1.22, 3.6.1.9), encoded by poc:NCTC13071_01717.
- H2O + Nicotinate ribonucleotide => Nicotinate D-ribonucleoside + Phosphate in the cytosol. Nicotinate D-ribonucleotide phosphohydrolase (EC 3.1.3.5), encoded by bana:BARAN1_0251.
- ATP + Nicotinate ribonucleotide => PPi + Deamido-NAD in the cytosol. Atp:Nicotinamide-Nucleotide Adenylyltransferase, Nucleus (EC 2.7.7.1, 2.7.7.18), encoded by gva:HMPREF0424_1016 or mul:MUL_3692.
- Deamido-NAD + H2O + ATP + L-Glutamine => NAD + PPi + AMP + L-Glutamate + 2 H+ in the cytosol. Nad(+) Synthase (Glutamine-Hydrolysing) (EC 6.3.5.1), encoded by gva:HMPREF0424_0887.
- H2O + Nicotinamide ribonucleotide <=> N-Ribosylnicotinamide + Phosphate in the cytosol. Nicotinamide ribonucleotide phosphohydrolase (EC 3.1.3.5), encoded by bana:BARAN1_0251.
- H2O + N-Ribosylnicotinamide => H+ + Nicotinamide + beta-D-Ribofuranose in the cytosol. N-ribosylnicotinamide ribohydrolase (EC 3.2.2.-, 3.2.2.1), encoded by gvg:HMPREF0421_21146.
- ATP + Nicotinamide ribonucleotide <=> NAD + PPi in the cytosol. Atp:Nicotinamide-Nucleotide Adenylyltransferase, Nucleus (EC 2.7.7.1, 2.7.7.18), encoded by gva:HMPREF0424_1016 or mul:MUL_3692.
- ATP + NAD <=> NADP + ADP + H+ in the cytosol. Rxnbwi-19.X (EC 2.7.1.23), encoded by gva:HMPREF0424_0680.

Genes: aaxa:NCTC10138_01451, gva:HMPREF0424_0330, gva:HMPREF0424_1022, gva:HMPREF0424_0887, poc:NCTC13071_01717, tep:TepRe1_1603, bana:BARAN1_0251, gva:HMPREF0424_1016, mul:MUL_3692, gva:HMPREF0424_0680, gvg:HMPREF0421_21146

Subsystem: Nicotinate and nicotinamide metabolism